Histidine metabolism in Segatella maculosa OT 289
Subsystem of 999422.3 (emmamglass/ProbioticsAndWomensHealth), a genome-scale metabolic model of Segatella maculosa OT 289. It holds 10 reactions and 9 genes.
The model file names no subsystems; reactions are grouped by the subsystem or pathway that their identifiers have in BiGG, VMH, KEGG or MetaCyc, so a group may be only a fragment of its pathway.
Identifiers like pdt:Prede_0672 are KEGG genes, often of other species, which seem to stand in for this genome's matching genes.

- ATP + PRPP => PPi + H+ + Phosphoribosyl-ATP in the cytosol. Phosphoribosyladenosine Triphosphate:Pyrophosphate Phosphoribosyltransferase (EC 2.4.2.17), encoded by pdt:Prede_0672.
- Phosphoribosyl-ATP + H2O => Phosphoribosyl-AMP + PPi + 2 H+ in the cytosol. Phosphoribosyl-Atp Pyrophosphatase (EC 3.6.1.31), encoded by pdt:Prede_0594.
- H2O + Phosphoribosyl-AMP <=> phosphoribosylformiminoaicar-phosphate in the cytosol. 1-(5-phospho-D-ribosyl)-AMP 1,6-hydrolase (EC 3.5.4.19), encoded by pdt:Prede_0594.
- phosphoribosylformiminoaicar-phosphate <=> phosphoribulosylformimino-AICAR-phosphate in the cytosol. 1-(5-Phosphoribosyl)-5-[(5-Phosphoribosylamino)Methylideneamino]Imidazole-4-Carboxamide Ketol-Isomerase (EC 5.3.1.16), encoded by pru:PRU_0484.
- phosphoribulosylformimino-AICAR-phosphate + L-Glutamine => D-erythro-imidazol-glycerol-phosphate + AICAR + L-Glutamate + H+ in the cytosol. GLUTAMIDOTRANS-RXN (EC 2.4.2.-, 4.1.3.-, 4.3.2.10), encoded by pru:PRU_0485 or pru:PRU_0483.
- imidazole acetol-phosphate + L-Glutamate <=> L-histidinol-phosphate + 2-Oxoglutarate in the cytosol. 5-Amino-2-oxopentanoate:2-oxoglutarate aminotransferase (EC 2.6.1.9), encoded by pru:PRU_0388.
- H2O + L-histidinol-phosphate => Phosphate + L-Histidinol in the cytosol. HISTIDPHOS-RXN (EC 3.1.3.15), encoded by pdt:Prede_1796.
- L-Histidinol + NAD <=> NADH + H+ + L-Histidinal in the cytosol. Histidinol dehydrogenase (EC 1.1.1.23), encoded by pdt:Prede_0673 or tpi:TREPR_3204.
- L-Histidinal + H2O + NAD <=> L-Histidine + NADH + 2 H+ in the cytosol. Histidinal dehydrogenase (EC 1.1.1.23), encoded by pdt:Prede_0673 or tpi:TREPR_3204.
- D-erythro-imidazol-glycerol-phosphate => H2O + imidazole acetol-phosphate in the cytosol. D-erythro-1-(Imidazol-4-yl)glycerol 3-phosphate hydro-lyase (EC 4.2.1.19), encoded by pdt:Prede_1796.